model (SysBioChalmers/EnzymeConstrained_humanModels): Fatty acid biosynthesis (unsaturated)
Organism: Homo sapiens
32 reactions and 15 genes.

1. HMR_2305, EC 2.3.1.199
   H+ + malonyl-CoA + oleoyl-CoA → 3-oxo-11-cis-eicosenoyl-CoA + CO2 + CoA  (cytosol)
   Genes: ELOVL5 or ELOVL1 or ELOVL4 or ELOVL3 or ELOVL7 or ELOVL6 or ELOVL2
   Evidence: PMID 10970790

2. HMR_2307, EC 1.1.1.330
   3-oxo-11-cis-eicosenoyl-CoA + H+ + NADPH → 3(S)-hydroxy-11-cis-eicosenoyl-CoA + NADP+  (cytosol)
   Genes: HSD17B12
   Evidence: PMID 10970790

3. HMR_2309, EC 4.2.1.134
   3(S)-hydroxy-11-cis-eicosenoyl-CoA → H2O + trans,cis-2,11-eicosadienoyl-CoA  (cytosol)
   Genes: HACD3 or HIGD2A or HACD1 or HACD4 or HACD2
   Evidence: PMID 10970790

4. HMR_2311, EC 1.3.1.93
   H+ + NADPH + trans,cis-2,11-eicosadienoyl-CoA → (11Z)-eicosenoyl-CoA + NADP+  (cytosol)
   Genes: TECR or TECRL
   Evidence: PMID 10970790

5. HMR_2315, EC 2.3.1.199
   (11Z)-eicosenoyl-CoA + H+ + malonyl-CoA → 3-oxo-13cis-docosenoyl-CoA + CO2 + CoA  (cytosol)
   Genes: ELOVL5 or ELOVL1 or ELOVL4 or ELOVL3 or ELOVL7 or ELOVL6 or ELOVL2
   Evidence: PMID 10970790

6. HMR_2317, EC 1.1.1.330
   3-oxo-13cis-docosenoyl-CoA + H+ + NADPH → 3(S)-hydroxy-13-cis-docosenoyl-CoA + NADP+  (cytosol)
   Genes: HSD17B12
   Evidence: PMID 10970790

7. HMR_2319, EC 4.2.1.134
   3(S)-hydroxy-13-cis-docosenoyl-CoA → H2O + trans,cis-2,13-docosadienoyl-CoA  (cytosol)
   Genes: HACD3 or HIGD2A or HACD1 or HACD4 or HACD2
   Evidence: PMID 10970790

8. HMR_2321, EC 1.3.1.93
   H+ + NADPH + trans,cis-2,13-docosadienoyl-CoA → (13Z)-docosenoyl-CoA + NADP+  (cytosol)
   Genes: TECR or TECRL
   Evidence: PMID 10970790

9. HMR_2324, EC 2.3.1.199
   (13Z)-docosenoyl-CoA + H+ + malonyl-CoA → 3-oxo-cis-15-tetracosaenoyl-CoA + CO2 + CoA  (cytosol)
   Genes: ELOVL5 or ELOVL1 or ELOVL4 or ELOVL3 or ELOVL7 or ELOVL6 or ELOVL2
   Evidence: PMID 10970790

10. HMR_2326, EC 1.1.1.330
   3-oxo-cis-15-tetracosaenoyl-CoA + H+ + NADPH → 3(S)-hydroxy-cis-15-tetracosaenoyl-CoA + NADP+  (cytosol)
   Genes: HSD17B12
   Evidence: PMID 10970790

11. HMR_2328, EC 4.2.1.134
   3(S)-hydroxy-cis-15-tetracosaenoyl-CoA → H2O + trans,cis-2,15-tetracosadienoyl-CoA  (cytosol)
   Genes: HACD3 or HIGD2A or HACD1 or HACD4 or HACD2
   Evidence: PMID 10970790

12. HMR_2330, EC 1.3.1.93
   H+ + NADPH + trans,cis-2,15-tetracosadienoyl-CoA → (15Z)-tetracosenoyl-CoA + NADP+  (cytosol)
   Genes: TECR or TECRL
   Evidence: PMID 10970790

13. Very-Long-Chain 3-Oxoacyl Coenzyme A Synthase (HMR_2332), EC 2.3.1.199
   (15Z)-tetracosenoyl-CoA + H+ + malonyl-CoA → 3-oxo-hexacosenoyl-CoA + CO2 + CoA  (cytosol)
   Genes: ELOVL5 or ELOVL1 or ELOVL4 or ELOVL3 or ELOVL7 or ELOVL6 or ELOVL2
   Evidence: PMID 10970790

14. Very-Long-Chain 3-Oxoacyl Coenzyme A Reductase (HMR_2334), EC 1.1.1.330
   3-oxo-hexacosenoyl-CoA + H+ + NADPH → 3(S)-hydroxy-hexacosenoyl-CoA + NADP+  (cytosol)
   Genes: HSD17B12
   Evidence: PMID 10970790

15. Very-Long-Chain (3R)-3-Hydroxyacyl Coenzyme A Dehydratase (HMR_2336), EC 4.2.1.134
   3(S)-hydroxy-hexacosenoyl-CoA → H2O + trans,cis-2,17-hexacosadienoyl-CoA  (cytosol)
   Genes: HACD3 or HIGD2A or HACD1 or HACD4 or HACD2
   Evidence: PMID 10970790

16. Very-Long-Chain Enoyl Coenzyme A Reductase (HMR_2338), EC 1.3.1.93
   H+ + NADPH + trans,cis-2,17-hexacosadienoyl-CoA → hexacosenoyl-CoA + NADP+  (cytosol)
   Genes: TECR or TECRL
   Evidence: PMID 10970790

17. Very-Long-Chain 3-Oxoacyl Coenzyme A Synthase (HMR_2342), EC 2.3.1.199
   cis-vaccenoyl-CoA + H+ + malonyl-CoA → 3-oxo-13-cis-eicosenoyl-CoA + CO2 + CoA  (cytosol)
   Genes: ELOVL5 or ELOVL1 or ELOVL4 or ELOVL3 or ELOVL7 or ELOVL6 or ELOVL2
   Evidence: PMID 10970790

18. Very-Long-Chain 3-Oxoacyl Coenzyme A Reductase (HMR_2343), EC 1.1.1.330
   3-oxo-13-cis-eicosenoyl-CoA + H+ + NADPH → 3(S)-hydroxy-13-cis-eicosenoyl-CoA + NADP+  (cytosol)
   Genes: HSD17B12
   Evidence: PMID 10970790

19. Very-Long-Chain (3R)-3-Hydroxyacyl Coenzyme A Dehydratase (HMR_2344), EC 4.2.1.134
   3(S)-hydroxy-13-cis-eicosenoyl-CoA → H2O + trans,cis-2,13-eicosadienoyl-CoA  (cytosol)
   Genes: HACD3 or HIGD2A or HACD1 or HACD4 or HACD2
   Evidence: PMID 10970790

20. Very-Long-Chain Enoyl Coenzyme A Reductase (HMR_2345), EC 1.3.1.93
   H+ + NADPH + trans,cis-2,13-eicosadienoyl-CoA → (13Z)-eicosenoyl-CoA + NADP+  (cytosol)
   Genes: TECR or TECRL
   Evidence: PMID 10970790

21. Very-Long-Chain 3-Oxoacyl Coenzyme A Synthase (HMR_2347), EC 2.3.1.199
   (7Z)-octadecenoyl-CoA + H+ + malonyl-CoA → 3-oxo-9-cis-eicosenoyl-CoA + CO2 + CoA  (cytosol)
   Genes: ELOVL5 or ELOVL1 or ELOVL4 or ELOVL3 or ELOVL7 or ELOVL6 or ELOVL2
   Evidence: PMID 10970790

22. Very-Long-Chain 3-Oxoacyl Coenzyme A Reductase (HMR_2348), EC 1.1.1.330
   3-oxo-9-cis-eicosenoyl-CoA + H+ + NADPH → 3(S)-hydroxy-9-cis-eicosenoyl-CoA + NADP+  (cytosol)
   Genes: HSD17B12
   Evidence: PMID 10970790

23. Very-Long-Chain (3R)-3-Hydroxyacyl Coenzyme A Dehydratase (HMR_2349), EC 4.2.1.134
   3(S)-hydroxy-9-cis-eicosenoyl-CoA → H2O + trans,cis-2,9-eicosadienoyl-CoA  (cytosol)
   Genes: HACD3 or HIGD2A or HACD1 or HACD4 or HACD2
   Evidence: PMID 10970790

24. Very-Long-Chain Enoyl Coenzyme A Reductase (HMR_2350), EC 1.3.1.93
   H+ + NADPH + trans,cis-2,9-eicosadienoyl-CoA → 9-eicosenoyl-CoA + NADP+  (cytosol)
   Genes: TECR or TECRL
   Evidence: PMID 10970790

25. Very-Long-Chain 3-Oxoacyl Coenzyme A Synthase (HMR_2353), EC 2.3.1.199
   9-eicosenoyl-CoA + H+ + malonyl-CoA → 3-oxo-11cis-docosenoyl-CoA + CO2 + CoA  (cytosol)
   Genes: ELOVL5 or ELOVL1 or ELOVL4 or ELOVL3 or ELOVL7 or ELOVL6 or ELOVL2
   Evidence: PMID 10970790

26. Very-Long-Chain 3-Oxoacyl Coenzyme A Reductase (HMR_2354), EC 1.1.1.330
   3-oxo-11cis-docosenoyl-CoA + H+ + NADPH → 3(S)-hydroxy-11-cis-docosenoyl-CoA + NADP+  (cytosol)
   Genes: HSD17B12
   Evidence: PMID 10970790

27. Very-Long-Chain (3R)-3-Hydroxyacyl Coenzyme A Dehydratase (HMR_2355), EC 4.2.1.134
   3(S)-hydroxy-11-cis-docosenoyl-CoA → H2O + trans,cis-2,11-docosadienoyl-CoA  (cytosol)
   Genes: HACD3 or HIGD2A or HACD1 or HACD4 or HACD2
   Evidence: PMID 10970790

28. Very-Long-Chain Enoyl Coenzyme A Reductase (HMR_2356), EC 1.3.1.93
   H+ + NADPH + trans,cis-2,11-docosadienoyl-CoA → (11Z)-docosenoyl-CoA + NADP+  (cytosol)
   Genes: TECR or TECRL
   Evidence: PMID 10970790

29. Very-Long-Chain 3-Oxoacyl Coenzyme A Synthase (HMR_2361), EC 2.3.1.199
   (6Z,9Z)-octadecadienoyl-CoA + H+ + malonyl-CoA → 3-oxo-eicosadienoyl-CoA + CO2 + CoA  (cytosol)
   Genes: ELOVL5 or ELOVL1 or ELOVL4 or ELOVL3 or ELOVL7 or ELOVL6 or ELOVL2
   Evidence: PMID 10970790

30. Very-Long-Chain 3-Oxoacyl Coenzyme A Reductase (HMR_2362), EC 1.1.1.330
   3-oxo-eicosadienoyl-CoA + H+ + NADPH → 3(S)-hydroxy-3-oxo-eicosadienoyl-CoA + NADP+  (cytosol)
   Genes: HSD17B12
   Evidence: PMID 10970790

31. Very-Long-Chain (3R)-3-Hydroxyacyl Coenzyme A Dehydratase (HMR_2363), EC 4.2.1.134
   3(S)-hydroxy-3-oxo-eicosadienoyl-CoA → H2O + trans,cis-2,8,11-eicosatrienoyl-CoA  (cytosol)
   Genes: HACD3 or HIGD2A or HACD1 or HACD4 or HACD2
   Evidence: PMID 10970790

32. Very-Long-Chain Enoyl Coenzyme A Reductase (HMR_2364), EC 1.3.1.93
   H+ + NADPH + trans,cis-2,8,11-eicosatrienoyl-CoA → (8Z,11Z)-eicosadienoyl-CoA + NADP+  (cytosol)
   Genes: TECR or TECRL
   Evidence: PMID 10970790